Glycine, serine and threonine metabolism in Lactiplantibacillus plantarum
Subsystem of Lactobacillus plantarum strain JBE245 (Tjmoutinho/Lactobacillus), a genome-scale metabolic model of Lactiplantibacillus plantarum. It holds 21 reactions and 28 genes.
The model file names no subsystems; reactions are grouped by the subsystem or pathway that their identifiers have in BiGG, VMH, KEGG or MetaCyc, so a group may be only a fragment of its pathway.

1. ATP:L-aspartate 4-phosphotransferase, EC 2.7.2.4
   ATP + L-Aspartate <=> ADP + 4-Phospho-L-aspartate  (cytosol)
   Genes: (1590_._192_._peg_._2068 or 1590_._192_._peg_._881) or 1590_._192_._peg_._458

2. L-Aspartate-4-semialdehyde:NADP+ oxidoreductase (phosphorylating), EC 1.2.1.11
   NADPH + H+ + 4-Phospho-L-aspartate => NADP + Phosphate + L-Aspartate4-semialdehyde  (cytosol)
   Genes: 1590_._192_._peg_._2243 or 1590_._192_._peg_._2243

3. L-Homoserine:NAD+ oxidoreductase, EC 1.1.1.3
   NAD + L-Homoserine <=> NADH + H+ + L-Aspartate4-semialdehyde  (cytosol)
   Genes: (1590_._192_._peg_._2214 or 1590_._192_._peg_._515) or (1590_._192_._peg_._2214 or 1590_._192_._peg_._515)

4. L-Homoserine:NADP+ oxidoreductase, EC 1.1.1.3
   NADP + L-Homoserine <=> NADPH + H+ + L-Aspartate4-semialdehyde  (cytosol)
   Genes: (1590_._192_._peg_._2214 or 1590_._192_._peg_._515) or (1590_._192_._peg_._2214 or 1590_._192_._peg_._515)

5. ATP:(R)-glycerate 3-phosphotransferase, EC 2.7.1.31
   ATP + Glycerate <=> ADP + H+ + 3-Phosphoglycerate  (cytosol)
   Genes: 1590_._192_._peg_._2822

6. 3-Phospho-D-glycerate:NAD+ 2-oxidoreductase, EC 1.1.1.95
   NAD + 3-Phosphoglycerate <=> NADH + H+ + 3-Phosphonooxypyruvate  (cytosol)
   Genes: 1590_._192_._peg_._194 or 1590_._192_._peg_._2412

7. 3-Phosphoserine:2-oxoglutarate aminotransferase, EC 2.6.1.52
   2-Oxoglutarate + phosphoserine <=> L-Glutamate + 3-Phosphonooxypyruvate  (cytosol)
   Genes: 1590_._192_._peg_._195

8. D-Glycerate:NADP+ 2-oxidoreductase, EC 1.1.1.79, 1.1.1.81
   NADP + Glycerate <=> NADPH + H+ + Hydroxypyruvate  (cytosol)
   Genes: 1590_._192_._peg_._708 or 1590_._192_._peg_._708

9. D-Glycerate:NAD+ 2-oxidoreductase, EC 1.1.1.26, 1.1.1.29, 1.1.1.81
   NAD + Glycerate <=> NADH + H+ + Hydroxypyruvate  (cytosol)
   Genes: 1590_._192_._peg_._708 or 1590_._192_._peg_._708 or 1590_._192_._peg_._708

10. ATP:L-homoserine O-phosphotransferase, EC 2.7.1.39
   ATP + L-Homoserine <=> ADP + H+ + O-Phospho-L-homoserine  (cytosol)
   Genes: 1590_._192_._peg_._516

11. O-phospho-L-homoserine phosphate-lyase (adding water;L-threonine-forming), EC 4.2.3.1, 4.2.99.2
   H2O + O-Phospho-L-homoserine => Phosphate + L-Threonine  (cytosol)
   Genes: 1590_._192_._peg_._2385

12. L-Arginine:glycine amidinotransferase, EC 2.1.4.1
   Glycine + L-Arginine <=> Ornithine + Glycocyamine  (cytosol)
   Genes: 1590_._192_._peg_._3041

13. rxn12191, EC 1.1.1.-, 1.1.1.1
   NADP + Choline <=> NADPH + H+ + Betaine aldehyde  (cytosol)
   Genes: 1590_._192_._peg_._1505 or 1590_._192_._peg_._2485 or 1590_._192_._peg_._2641 or 1590_._192_._peg_._301 or 1590_._192_._peg_._3151

14. choline dehydrogenase, EC 1.1.1.1
   NAD + Choline <=> NADH + H+ + Betaine aldehyde  (cytosol)
   Genes: 1590_._192_._peg_._1505 or 1590_._192_._peg_._2485 or 1590_._192_._peg_._2641 or 1590_._192_._peg_._301 or 1590_._192_._peg_._3151

15. L-cystathionine cysteine-lyase (deaminating; 2-oxobutanoate-forming), EC 4.4.1.1
   H2O + Cystathionine => NH3 + L-Cysteine + 2-Oxobutyrate  (cytosol)
   Genes: 1590_._192_._peg_._234

16. L-serine hydro-lyase (adding hydrogen sulfide, L-cysteine-forming), EC 4.2.1.22
   L-Serine + H+ + H2S <=> H2O + L-Cysteine  (cytosol)
   Genes: 1590_._192_._peg_._235

17. D-serine ammonia-lyase, EC 4.3.1.18
   D-Serine => NH3 + Pyruvate  (cytosol)
   Genes: 1590_._192_._peg_._2400

18. L-serine ammonia-lyase, EC 4.2.1.13, 4.3.1.17, 4.3.1.19
   L-Serine => NH3 + Pyruvate  (cytosol)
   Genes: 1590_._192_._peg_._431 and 1590_._192_._peg_._432

19. 5,10-Methylenetetrahydrofolate:glycine hydroxymethyltransferase, EC 2.1.2.1
   H2O + Glycine + 5-10-Methylenetetrahydrofolate <=> L-Serine + Tetrahydrofolate  (cytosol)
   Genes: 1590_._192_._peg_._2131

20. L-serine hydro-lyase [adding 1-C-(indol-3-yl)glycerol 3-phosphate; L-tryptophan and glyceraldehyde-3-phosphate-forming], EC 4.2.1.20
   L-Serine + Indoleglycerol phosphate => H2O + L-Tryptophan + Glyceraldehyde3-phosphate  (cytosol)
   Genes: 1590_._192_._peg_._1498 and 1590_._192_._peg_._1499

21. S-aminomethyldihydrolipoylprotein:(6S)-tetrahydrofolate aminomethyltransferase (ammonia-forming), EC 2.1.2.10
   Tetrahydrofolate + S-Aminomethyldihydrolipoylprotein => NH3 + 5-10-Methylenetetrahydrofolate + Dihydrolipolprotein  (cytosol)
   Genes: 1590_._192_._peg_._2351